EMBL GEMs Bacteroides uniformis ATCC 8492: Starch and sucrose metabolism
Organism: Bacteroides uniformis ATCC 8492
3 reactions and 6 genes.
The model file names no subsystems; reactions are grouped by the subsystem or pathway that their identifiers have in BiGG, VMH, KEGG or MetaCyc, so a group may be only a fragment of its pathway.

- H2O + Cellobiose → 2 D-Glucose in the cytosol. Beta-glucosidase (EC 3.2.1.74), encoded by QWU49_RS08900 [WP_005823638_1] or QWU49_RS02725 [WP_005824986_1].
- H2O + Maltose → 2 D-Glucose in the cytosol. Alpha glucosidase (EC 3.2.1.20), encoded by QWU49_RS10210 [WP_005826350_1] or QWU49_RS11025 [WP_005826792_1] or QWU49_RS00020 [WP_005827292_1].
- Maltose + Phosphate → D-Glucose + Beta D Glucose 1 phosphate in the cytosol. Maltose phosphorylase (EC 2.4.1.8), encoded by QWU49_RS10170 [WP_005826334_1].